# Cardiolipin Biosynthesis CL(14:0/20:3(5Z,8Z,11Z)/20:3(5Z,8Z,11Z)/20:5(5Z,8Z,11Z,14Z,17Z)) (SMP0083326, PW084344)

Organism: Caenorhabditis elegans
Category: Metabolite Pathway / Metabolic

## Description
Cardiolipin (CL) is an important component of the inner mitochondrial membrane where it constitutes about 20% of the total lipid composition. It is essential for the optimal function of numerous enzymes that are involved in mitochondrial energy metabolism (Wikipedia). Cardiolipin biosynthesis occurs mainly in the mitochondria, but there also exists an alternative synthesis route for CDP-diacylglycerol that takes place in the endoplasmic reticulum. This second route may supplement this pathway. All membrane-localized enzymes are coloured dark green in the image. First, dihydroxyacetone phosphate (or glycerone phosphate) from glycolysis is used by the cytosolic enzyme glycerol-3-phosphate dehydrogenase [NAD(+)] to synthesize sn-glycerol 3-phosphate. Second, the mitochondrial outer membrane enzyme glycerol-3-phosphate acyltransferase esterifies an acyl-group to the sn-1 position of sn-glycerol 3-phosphate to form 1-acyl-sn-glycerol 3-phosphate (lysophosphatidic acid or LPA). Third, the enzyme 1-acyl-sn-glycerol-3-phosphate acyltransferase converts LPA into phosphatidic acid (PA or 1,2-diacyl-sn-glycerol 3-phosphate) by esterifying an acyl-group to the sn-2 position of the glycerol backbone. PA is then transferred to the inner mitochondrial membrane to continue cardiolipin synthesis. Fourth, magnesium-dependent phosphatidate cytidylyltransferase catalyzes the conversion of PA into CDP-diacylglycerol. Fifth, CDP-diacylglycerol--glycerol-3-phosphate 3-phosphatidyltransferase synthesizes phosphatidylglycerophosphate (PGP). Sixth, phosphatidylglycerophosphatase and protein-tyrosine phosphatase dephosphorylates PGP to form phosphatidylglycerol (PG). Last, cardiolipin synthase catalyzes the synthesis of cardiolipin by transferring a phosphatidyl group from a second CDP-diacylglycerol to PG.

## Reactions
1. NADH + Dihydroxyacetone phosphate + Hydrogen Ion => NAD + Glycerol 3-phosphate; catalyst: Glycerol-3-phosphate dehydrogenase [NAD(+)], cytoplasmic (gpdh-2)
2. Tetradecanoyl-CoA + Glycerol 3-phosphate => Coenzyme A + LPA(14:0/0:0); catalyst: Probable glycerol-3-phosphate acyltransferase, mitochondrial (acl-6)
3. LPA(14:0/0:0) + Meadoyl-CoA => Coenzyme A + PA(14:0/20:3(5Z,8Z,11Z)); catalyst: Putative 1-acyl-sn-glycerol-3-phosphate acyltransferase acl-1 (acl-1)
4. Transport: PA(14:0/20:3(5Z,8Z,11Z)) [Mitochondrial Outer Membrane] => PA(14:0/20:3(5Z,8Z,11Z)) [Mitochondrial Inner Membrane]
5. PA(14:0/20:3(5Z,8Z,11Z)) + Cytidine triphosphate => CDP-DG(14:0/20:3(5Z,8Z,11Z)) + Pyrophosphate; catalyst: Phosphatidate cytidylyltransferase (cdgs-1); EC 2.7.7.41
6. CDP-DG(14:0/20:3(5Z,8Z,11Z)) + Glycerol 3-phosphate => Cytidine monophosphate + PGP(14:0/20:3(5Z,8Z,11Z)); catalyst: CDP-diacylglycerol--glycerol-3-phosphate 3-phosphatidyltransferase (pgs-1); EC 2.7.8.5
7. Water + PGP(14:0/20:3(5Z,8Z,11Z)) => PG(14:0/20:3(5Z,8Z,11Z)) + Phosphate; catalyst: Uncharacterized protein (F13D11.3)
8. CDP-DG(20:3(5Z,8Z,11Z)/20:5(5Z,8Z,11Z,14Z,17Z)) + PG(14:0/20:3(5Z,8Z,11Z)) => Cytidine monophosphate + CL(14:0/20:3(5Z,8Z,11Z)/20:3(5Z,8Z,11Z)/20:5(5Z,8Z,11Z,14Z,17Z)); catalyst: Probable cardiolipin synthase (CMP-forming) (crls-1)

## Linked pathways
Glycolysis via Dihydroxyacetone phosphate

## Proteins
Probable glycerol-3-phosphate dehydrogenase 2 (gpdh-2, P34517); Probable cardiolipin synthase (CMP-forming) (crls-1, O01916); Uncharacterized protein (F13D11.3, Q19388); CDP-diacylglycerol--glycerol-3-phosphate 3-phosphatidyltransferase (pgs-1, Q9BL79); Phosphatidate cytidylyltransferase (cdgs-1, P53439); Putative 1-acyl-sn-glycerol-3-phosphate acyltransferase acl-1 (acl-1, Q93841); Probable glycerol-3-phosphate acyltransferase, mitochondrial (acl-6, Q22949)

## Metabolites
CDP-DG(14:0/20:3(5Z,8Z,11Z)); CDP-DG(20:3(5Z,8Z,11Z)/20:5(5Z,8Z,11Z,14Z,17Z)); CL(14:0/20:3(5Z,8Z,11Z)/20:3(5Z,8Z,11Z)/20:5(5Z,8Z,11Z,14Z,17Z)); Coenzyme A; Cytidine monophosphate; Cytidine triphosphate; Dihydroxyacetone phosphate; Glycerol 3-phosphate; Hydrogen Ion; LPA(14:0/0:0); Meadoyl-CoA; NAD; NADH; PA(14:0/20:3(5Z,8Z,11Z)); PG(14:0/20:3(5Z,8Z,11Z)); PGP(14:0/20:3(5Z,8Z,11Z)); Phosphate; Pyrophosphate; Tetradecanoyl-CoA; Water

## References
PMID 22409430, PMID 28978773, PMID 26121959, PMID 7906398, PMID 9851916, PMID 24449268